AGORA2 Bacillus cereus VD014: Lipopolysaccharide biosynthesis
Organism: Bacillus cereus VD014
4 reactions and 7 genes.

- D-Glycero-D-manno-heptose 1,7-bisphosphate + H2O -> D-Glycero-D-manno-heptose 1-phosphate + phosphate in the cytosol. D-glycero-D-manno-heptose 1,7-bisphosphate phosphatase (EC 3.1.3.82, 3.1.3.83), encoded by IIA_RS10255.
- ADP-L-glycero-D-manno-heptose + glucosyl-glucosyl-galactosyl-glucosyl-inner core oligosaccharide lipid A -> ADP + core oligosaccharide lipid A + H+ in the cytosol. heptosyltransferase IV (LPS core synthesis) (EC 2.4.1.56), encoded by IIA_RS27325 or IIA_RS27345.
- CTP + 3-Deoxy-D-manno-2-octulosonate -> CMP-3-deoxy-D-manno-octulosonate + Diphosphate in the cytosol. 3-deoxy-manno-octulosonate cytidylyltransferase (EC 2.7.7.38), encoded by IIA_RS28865 or (WP_000813592.1 or IIA_RS17990).
- dTDP-4-dehydro-6-deoxy-L-mannose(2-) + H+ + NADPH <-> dTDP-L-rhamnose + NADP+ in the cytosol. dTDP-4-dehydrorhamnose reductase, reversible (EC 1.1.1.133), encoded by IIA_RS05515 or IIA_RS05515.